# Cardiolipin Biosynthesis CL(22:5(7Z,10Z,13Z,16Z,19Z)/20:4(5Z,8Z,11Z,14Z)/20:2(11Z,14Z)/20:4(5Z,8Z,11Z,14Z)) (SMP0251116)

Organism: Homo sapiens
Category: Metabolite Pathway / Metabolic

## Summary
Cardiolipin (CL) is an important component of the inner mitochondrial membrane where it constitutes about 20% of the total lipid composition. It is essential for the optimal function of numerous enzymes that are involved in mitochondrial energy metabolism (Wikipedia). Cardiolipin biosynthesis occurs mainly in the mitochondria, but there also exists an alternative synthesis route for CDP-diacylglycerol that takes place in the endoplasmic reticulum. This second route may supplement this pathway. All membrane-localized enzymes are coloured dark green in the image. First, dihydroxyacetone phosphate (or glycerone phosphate) from glycolysis is used by the cytosolic enzyme glycerol-3-phosphate dehydrogenase [NAD(+)] to synthesize sn-glycerol 3-phosphate. Second, the mitochondrial outer membrane enzyme glycerol-3-phosphate acyltransferase esterifies an acyl-group to the sn-1 position of sn-glycerol 3-phosphate to form 1-acyl-sn-glycerol 3-phosphate (lysophosphatidic acid or LPA). Third, the enzyme 1-acyl-sn-glycerol-3-phosphate acyltransferase converts LPA into phosphatidic acid (PA or 1,2-diacyl-sn-glycerol 3-phosphate) by esterifying an acyl-group to the sn-2 position of the glycerol backbone. PA is then transferred to the inner mitochondrial membrane to continue cardiolipin synthesis. Fourth, magnesium-dependent phosphatidate cytidylyltransferase catalyzes the conversion of PA into CDP-diacylglycerol. Fifth, CDP-diacylglycerol--glycerol-3-phosphate 3-phosphatidyltransferase synthesizes phosphatidylglycerophosphate (PGP). Sixth, phosphatidylglycerophosphatase and protein-tyrosine phosphatase dephosphorylates PGP to form phosphatidylglycerol (PG). Last, cardiolipin synthase catalyzes the synthesis of cardiolipin by transferring a phosphatidyl group from a second CDP-diacylglycerol to PG. It requires a divalent metal cation cofactor.

## Proteins
Glycerol-3-phosphate dehydrogenase [NAD(+)], cytoplasmic (GPD1, P21695); 1-Acyl-sn-glycerol-3-phosphate acyltransferase epsilon (AGPAT5, Q9NUQ2); Phosphatidate cytidylyltransferase 2 (CDS2, O95674); CDP-diacylglycerol--glycerol-3-phosphate 3-phosphatidyltransferase, mitochondrial (PGS1, Q32NB8); Phosphatidylglycerophosphatase and protein-tyrosine phosphatase 1 (PTPMT1, Q8WUK0); Cardiolipin synthase (CRLS1, Q9UJA2); Glycerol-3-phosphate acyltransferase

## Genes in the diagram
GPAM

## Metabolites
Arachidonyl-CoA; CDP-DG(22:5(7Z,10Z,13Z,16Z,19Z)/20:4(5Z,8Z,11Z,14Z)); Clupanodonoyl-CoA; Coenzyme A; Cytidine monophosphate; Cytidine triphosphate; Dihydroxyacetone phosphate; Glycerol 3-phosphate; Hydrogen Ion; LysoPA(22:5(7Z,10Z,13Z,16Z,19Z)/0:0); NAD; NADH; PA(22:5(7Z,10Z,13Z,16Z,19Z)/20:4(5Z,8Z,11Z,14Z)); PG(16:0/16:0); PGP(22:5(7Z,10Z,13Z,16Z,19Z)/20:4(5Z,8Z,11Z,14Z)); Phosphate; Pyrophosphate; Water

## Reactions among these elements
1. Dihydroxyacetone phosphate + NADH => Glycerol 3-phosphate + NAD; catalyst: Glycerol-3-phosphate dehydrogenase [NAD(+)], cytoplasmic (GPD1)
2. Clupanodonoyl-CoA + Glycerol 3-phosphate => Coenzyme A + LysoPA(22:5(7Z,10Z,13Z,16Z,19Z)/0:0); catalyst: Glycerol-3-phosphate acyltransferase (GPAM)
3. LysoPA(22:5(7Z,10Z,13Z,16Z,19Z)/0:0) + Arachidonyl-CoA => PA(22:5(7Z,10Z,13Z,16Z,19Z)/20:4(5Z,8Z,11Z,14Z)) + Coenzyme A; catalyst: 1-Acyl-sn-glycerol-3-phosphate acyltransferase epsilon (AGPAT5)
4. Cytidine triphosphate + PA(22:5(7Z,10Z,13Z,16Z,19Z)/20:4(5Z,8Z,11Z,14Z)) => Pyrophosphate + CDP-DG(22:5(7Z,10Z,13Z,16Z,19Z)/20:4(5Z,8Z,11Z,14Z)); catalyst: Phosphatidate cytidylyltransferase 2 (CDS2)
5. CDP-DG(22:5(7Z,10Z,13Z,16Z,19Z)/20:4(5Z,8Z,11Z,14Z)) + Glycerol 3-phosphate => PGP(22:5(7Z,10Z,13Z,16Z,19Z)/20:4(5Z,8Z,11Z,14Z)) + Cytidine monophosphate; catalyst: CDP-diacylglycerol--glycerol-3-phosphate 3-phosphatidyltransferase, mitochondrial (PGS1)

## References
PMID 16678169, PMID 21173190, PMID 22409430, PMID 16460752, PMID 24549054, PMID 7772607, PMID 14702039, PMID 17974005